v4.1.2 (Halion1/dFBA-Y.lipo): Synthesis and degradation of ketone bodies
Organism: Yarrowia lipolytica
6 reactions and 5 genes.

1. acetyl-CoA C-acetyltransferase (y000103), EC 2.3.1.9
   2 acetyl-CoA => acetoacetyl-CoA + CoA  (cytoplasm)
   Genes: YALI0B08536g or YALI0E11099g

2. hydroxymethylglutaryl CoA synthase (y000559), EC 2.3.3.10
   acetoacetyl-CoA + acetyl-CoA + H2O => 3-hydroxy-3-methylglutaryl-CoA + CoA + H+  (cytoplasm)
   Genes: YALI0F30481g
   Note: Reaction included due to orthology and bidirectional BLAST with S. cerevisiae gene, added by getModelFromHomology

3. acetyl-CoA C-acetyltransferase (y000104), EC 2.3.1.9
   2 acetyl-CoA => acetoacetyl-CoA + CoA  (mitochondrion)
   Genes: YALI0B08536g or YALI0E11099g

4. hydroxymethylglutaryl CoA synthase (y000560), EC 2.3.3.10
   acetoacetyl-CoA + acetyl-CoA + H2O => 3-hydroxy-3-methylglutaryl-CoA + CoA + H+  (mitochondrion)
   Genes: YALI0F30481g
   Note: Reaction included due to orthology and bidirectional BLAST with S. cerevisiae gene, added by getModelFromHomology

5. hydroxymethylglutaryl-CoA lyase (y300050), EC 4.1.3.4
   3-hydroxy-3-methylglutaryl-CoA => acetyl-CoA + acetoacetate  (mitochondrion)
   Genes: YALI0B22550g
   Note: Manual curation from iYali4

6. succinyl-CoA:acetoacetate CoA-transferase (y300059), EC 2.8.3.5
   succinyl-CoA + acetoacetate <=> acetoacetyl-CoA + succinate  (mitochondrion)
   Genes: YALI0F26587g
   Note: Reaction included from KEGG

Genes: YALI0B08536g, YALI0E11099g, YALI0F30481g, YALI0B22550g, YALI0F26587g